One subsystem of Salmonella_typhimurium_LT2_SEED_model (yw595/SEED), a genome-scale metabolic model of Salmonella enterica subsp. enterica serovar Typhimurium str. LT2: 5 reactions and 8 genes.
The model file names no subsystems; reactions are grouped by the subsystem or pathway that their identifiers have in BiGG, VMH, KEGG or MetaCyc, so a group may be only a fragment of its pathway.

1. rxn03644, EC 5.-.-.-
   D-arabino-6-Phospho-hex-3-ulose <=> D-fructose-6-phosphate  (cytosol)
   Genes: peg.2662

2. ATP:D-fructose-6-phosphate 1-phosphotransferase, EC 2.7.1.11
   ATP + D-fructose-6-phosphate <=> ADP + D-fructose-1,6-bisphosphate  (cytosol)
   Genes: (peg.3916) or (peg.1284)

3. D-Fructose-1,6-bisphosphate D-glyceraldehyde-3-phosphate-lyase, EC 4.1.2.13
   D-fructose-1,6-bisphosphate <=> Glycerone-phosphate + Glyceraldehyde3-phosphate  (cytosol)
   Genes: (peg.2066) or (peg.2961)

4. D-Xylulose-5-phosphate:formaldehyde glycolaldehydetransferase, EC 2.2.1.3
   Formaldehyde + D-Xylulose5-phosphate <=> Glyceraldehyde3-phosphate + Glycerone  (cytosol)
   Genes: AUTOCOMPLETION

5. D-Fructose-1,6-bisphosphate 1-phosphohydrolase, EC 3.1.3.11
   H2O + D-fructose-1,6-bisphosphate => Phosphate + H+ + D-fructose-6-phosphate  (cytosol)
   Genes: (peg.3939) or (peg.4249)

Subsystem: Methane metabolism